Arabinogalactan biosynthesis - Mycobacterium - Azospirillum brasilense Sp 7
KEGG pathway abf00572
Organism: Azospirillum brasilense Sp 7 (Prokaryotes > Bacteria > Alphaproteobacteria > Azospirillum)
Projected from a reference pathway through KEGG orthologs, so not all of it need apply to this organism.
Class: Metabolism > Glycan biosynthesis and metabolism

Just like lipoarabinomannan (map00571), arabinogalactan (AG) is a major heteropolysaccharide found on the mycobacterium cell wall. AG consists of a linear galactan chain of galactofuranosyl (Galf) residues covalently connected to peptidoglycan (PG), with branches of three similar arabinan chains comprising arabinofuranosyl (Araf) residues. The non-reducing ends of arabinans are often covalently attached to the long fatty acids of mycolic acids. Thus, the covalently linked network of PG and mycolylated AG, termed the mycolyl-arabinogalactan-peptidoglycan (mAGP) complex, forms an exceptionally robust cell wall and provides a permeability barrier to antibiotics.

## Reactions
Rhamnosyl-N-acetyl-glucosaminyl-decaprenyl diphosphate + UDP-alpha-D-galactofuranose => Glycolipid 3. UDP-alpha-D-galactofuranose + Rhamnosyl-N-acetyl-glucosaminyl-decaprenyl diphosphate <=> UDP + Glycolipid 3 (R12078, EC 2.4.1.287). Catalysed by rhamnopyranosyl-N-acetylglucosaminyl-diphospho-decaprenol beta-1,3/1,4-galactofuranosyltransferase: AMK58_09060, AMK58_12400.
Glycolipid 3 => Glycolipid 4. UDP-alpha-D-galactofuranose + Glycolipid 3 <=> UDP + Glycolipid 4 (R12079, EC 2.4.1.287). Catalysed by rhamnopyranosyl-N-acetylglucosaminyl-diphospho-decaprenol beta-1,3/1,4-galactofuranosyltransferase: AMK58_09060, AMK58_12400.
